Glycerolipid metabolism in Saccharomyces cerevisiae S288C
Subsystem of Model Exported from COBRA Toolbox (hongzhonglu/yeast_GEM_multi_omics_analysis), a genome-scale metabolic model of Saccharomyces cerevisiae S288C. It holds 178 reactions and 23 genes.

reaction | equation | compartment | EC | gene rule | PMID
alcohol dehydrogenase (glycerol, NADP) | D-glyceraldehyde + H+ + NADPH → glycerol + NADP(+) | cytoplasm | - | YPR1 [YDR368W] or GRE3 [YHR104W] | -
glycerol dehydrogenase (NADP-dependent) | glycerol + NADP(+) → glycerone + H+ + NADPH | cytoplasm | - | GCY1 [YOR120W] | -
dihydroxyacetone kinase | ATP + glycerone → ADP + dihydroxyacetone phosphate + H+ | cytoplasm | - | DAK2 [YFL053W] or DAK1 [YML070W] | -
glycerol-3-phosphatase | glycerol 3-phosphate + H2O → glycerol + phosphate | cytoplasm | - | GPP2 [YER062C] or GPP1 [YIL053W] | -
glycerol-3-phosphate acyltransferase (16:0), ER membrane | 2 H+ + palmitoyl-CoA + glycerol 3-phosphate → CoA + 1-acyl-sn-glycerol 3-phosphate (16:0) | cytoplasm | - | SCT1 [YBL011W] or GPT2 [YKR067W] | -
1-acyl-sn-glycerol-3-phosphate acyltransferase (1-16:0, 2-16:1), ER membrane | palmitoleoyl-CoA(4-) + 1-acyl-sn-glycerol 3-phosphate (16:0) → CoA + phosphatidate (1-16:0, 2-16:1) | cytoplasm | - | ALE1 [YOR175C] | -
1-acyl-sn-glycerol-3-phosphate acyltransferase (1-16:0, 2-18:1), ER membrane | oleoyl-CoA + 1-acyl-sn-glycerol 3-phosphate (16:0) → CoA + phosphatidate (1-16:0, 2-18:1) | cytoplasm | - | SLC1 [YDL052C] or ALE1 [YOR175C] | -
glycerol-3-phosphate acyltransferase (16:1), ER membrane | 2 H+ + palmitoleoyl-CoA(4-) + glycerol 3-phosphate → CoA + 1-acyl-sn-glycerol 3-phosphate (16:1) | cytoplasm | - | SCT1 [YBL011W] or GPT2 [YKR067W] | -
1-acyl-sn-glycerol-3-phosphate acyltransferase (1-16:1, 2-16:1), ER membrane | palmitoleoyl-CoA(4-) + 1-acyl-sn-glycerol 3-phosphate (16:1) → CoA + phosphatidate (1-16:1, 2-16:1) | cytoplasm | - | ALE1 [YOR175C] | -
PA phosphatase (1-16:1, 2-16:1), ER membrane | H2O + phosphatidate (1-16:1, 2-16:1) → 2 H+ + phosphate + diglyceride (1-16:1, 2-16:1) | cytoplasm | - | PAH1 [YMR165C] | -
diacylglycerol acyltransferase (1-16:1, 2-16:1, 3-16:0), ER membrane | palmitoyl-CoA + diglyceride (1-16:1, 2-16:1) → CoA + triglyceride (1-16:1, 2-16:1, 3-16:0) | cytoplasm | - | ARE1 [YCR048W] or ARE2 [YNR019W] or DGA1 [YOR245C] | -
diacylglycerol acyltransferase (1-16:1, 2-16:1, 3-16:1), ER membrane | palmitoleoyl-CoA(4-) + diglyceride (1-16:1, 2-16:1) → CoA + triglyceride (1-16:1, 2-16:1, 3-16:1) | cytoplasm | - | ARE1 [YCR048W] or ARE2 [YNR019W] or DGA1 [YOR245C] | -
diacylglycerol acyltransferase (1-16:1, 2-16:1, 3-18:0), ER membrane | stearoyl-CoA + diglyceride (1-16:1, 2-16:1) → CoA + triglyceride (1-16:1, 2-16:1, 3-18:0) | cytoplasm | - | ARE1 [YCR048W] or ARE2 [YNR019W] or DGA1 [YOR245C] | -
diacylglycerol acyltransferase (1-16:1, 2-16:1, 3-18:1), ER membrane | oleoyl-CoA + diglyceride (1-16:1, 2-16:1) → CoA + triglyceride (1-16:1, 2-16:1, 3-18:1) | cytoplasm | - | ARE1 [YCR048W] or ARE2 [YNR019W] or DGA1 [YOR245C] | -
1-acyl-sn-glycerol-3-phosphate acyltransferase (1-16:1, 2-18:1), ER membrane | oleoyl-CoA + 1-acyl-sn-glycerol 3-phosphate (16:1) → CoA + phosphatidate (1-16:1, 2-18:1) | cytoplasm | - | SLC1 [YDL052C] or ALE1 [YOR175C] | -
glycerol-3-phosphate acyltransferase (18:0), ER membrane | 2 H+ + stearoyl-CoA + glycerol 3-phosphate → CoA + 1-acyl-sn-glycerol 3-phosphate (18:0) | cytoplasm | - | GPT2 [YKR067W] | -
1-acyl-sn-glycerol-3-phosphate acyltransferase (1-18:0, 2-16:1), ER membrane | palmitoleoyl-CoA(4-) + 1-acyl-sn-glycerol 3-phosphate (18:0) → CoA + phosphatidate (1-18:0, 2-16:1) | cytoplasm | - | ALE1 [YOR175C] | -
1-acyl-sn-glycerol-3-phosphate acyltransferase (1-18:0, 2-18:1), ER membrane | oleoyl-CoA + 1-acyl-sn-glycerol 3-phosphate (18:0) → CoA + phosphatidate (1-18:0, 2-18:1) | cytoplasm | - | SLC1 [YDL052C] or ALE1 [YOR175C] | -
glycerol-3-phosphate acyltransferase (16:0), lipid particle | glycerol 3-phosphate + 2 H+ + palmitoyl-CoA → CoA + 1-acyl-sn-glycerol 3-phosphate (16:0) | cytoplasm | - | GPT2 [YKR067W] | -
1-acyl-sn-glycerol-3-phosphate acyltransferase (1-16:0, 2-18:1), lipid particle | oleoyl-CoA + 1-acyl-sn-glycerol 3-phosphate (16:0) → CoA + phosphatidate (1-16:0, 2-18:1) | cytoplasm | - | SLC1 [YDL052C] or TGL4 [YKR089C] or TGL5 [YOR081C] | -
1-acyl-sn-glycerol-3-phosphate acyltransferase (1-18:1, 2-16:1), ER membrane | palmitoleoyl-CoA(4-) + 1-acyl-sn-glycerol 3-phosphate (18:1) → CoA + phosphatidate (1-18:1, 2-16:1) | cytoplasm | - | ALE1 [YOR175C] | -
PA phosphatase (1-18:1, 2-16:1), ER membrane | H2O + phosphatidate (1-18:1, 2-16:1) → 2 H+ + phosphate + diglyceride (1-18:1, 2-16:1) | cytoplasm | - | PAH1 [YMR165C] | -
diacylglycerol acyltransferase (1-18:1, 2-16:1, 3-16:0), ER membrane | palmitoyl-CoA + diglyceride (1-18:1, 2-16:1) → CoA + triglyceride (1-18:1, 2-16:1, 3-16:0) | cytoplasm | - | ARE1 [YCR048W] or ARE2 [YNR019W] or DGA1 [YOR245C] | -
diacylglycerol acyltransferase (1-18:1, 2-16:1, 3-16:1), ER membrane | palmitoleoyl-CoA(4-) + diglyceride (1-18:1, 2-16:1) → CoA + triglyceride (1-18:1, 2-16:1, 3-16:1) | cytoplasm | - | ARE1 [YCR048W] or ARE2 [YNR019W] or DGA1 [YOR245C] | -
diacylglycerol acyltransferase (1-18:1, 2-16:1, 3-18:0), ER membrane | stearoyl-CoA + diglyceride (1-18:1, 2-16:1) → CoA + triglyceride (1-18:1, 2-16:1, 3-18:0) | cytoplasm | - | ARE1 [YCR048W] or ARE2 [YNR019W] or DGA1 [YOR245C] | -
diacylglycerol acyltransferase (1-18:1, 2-16:1, 3-18:1), ER membrane | oleoyl-CoA + diglyceride (1-18:1, 2-16:1) → CoA + triglyceride (1-18:1, 2-16:1, 3-18:1) | cytoplasm | - | ARE1 [YCR048W] or ARE2 [YNR019W] or DGA1 [YOR245C] | -
1-acyl-sn-glycerol-3-phosphate acyltransferase (1-18:1, 2-18:1), ER membrane | oleoyl-CoA + 1-acyl-sn-glycerol 3-phosphate (18:1) → CoA + phosphatidate (1-18:1, 2-18:1) | cytoplasm | - | SLC1 [YDL052C] or ALE1 [YOR175C] | -
1-acyl-sn-glycerol-3-phosphate acyltransferase (1-16:1, 2-18:1), lipid particle | oleoyl-CoA + 1-acyl-sn-glycerol 3-phosphate (16:1) → CoA + phosphatidate (1-16:1, 2-18:1) | cytoplasm | - | SLC1 [YDL052C] or TGL4 [YKR089C] or TGL5 [YOR081C] | -
1-acyl-sn-glycerol-3-phosphate acyltransferase (1-18:0, 2-18:1), lipid particle | oleoyl-CoA + 1-acyl-sn-glycerol 3-phosphate (18:0) → CoA + phosphatidate (1-18:0, 2-18:1) | cytoplasm | - | SLC1 [YDL052C] or TGL4 [YKR089C] or TGL5 [YOR081C] | -
1-acyl-sn-glycerol-3-phosphate acyltransferase (1-18:1, 2-18:1), lipid particle | oleoyl-CoA + 1-acyl-sn-glycerol 3-phosphate (18:1) → CoA + phosphatidate (1-18:1, 2-18:1) | cytoplasm | - | SLC1 [YDL052C] or TGL4 [YKR089C] or TGL5 [YOR081C] | -
diacylglycerol acyltransferase (1-16:0, 2-16:1, 3-16:0), ER membrane | palmitoyl-CoA + diglyceride (1-16:0, 2-16:1) → CoA + triglyceride (1-16:0, 2-16:1, 3-16:0) | cytoplasm | - | ARE1 [YCR048W] or ARE2 [YNR019W] or DGA1 [YOR245C] | -
diacylglycerol acyltransferase (1-16:0, 2-18:1, 3-16:0), ER membrane | palmitoyl-CoA + diglyceride (1-16:0, 2-18:1) → CoA + triglyceride (1-16:0, 2-18:1, 3-16:0) | cytoplasm | - | ARE1 [YCR048W] or ARE2 [YNR019W] or DGA1 [YOR245C] | -
diacylglycerol acyltransferase (1-16:1, 2-18:1, 3-16:0), ER membrane | palmitoyl-CoA + diglyceride (1-16:1, 2-18:1) → CoA + triglyceride (1-16:1, 2-18:1, 3-16:0) | cytoplasm | - | ARE1 [YCR048W] or ARE2 [YNR019W] or DGA1 [YOR245C] | -
diacylglycerol acyltransferase (1-18:0, 2-16:1, 3-16:0), ER membrane | palmitoyl-CoA + diglyceride (1-18:0, 2-16:1) → CoA + triglyceride (1-18:0, 2-16:1, 3-16:0) | cytoplasm | - | ARE1 [YCR048W] or ARE2 [YNR019W] or DGA1 [YOR245C] | -
diacylglycerol acyltransferase (1-18:0, 2-18:1, 3-16:0), ER membrane | palmitoyl-CoA + diglyceride (1-18:0, 2-18:1) → CoA + triglyceride (1-18:0, 2-18:1, 3-16:0) | cytoplasm | - | ARE1 [YCR048W] or ARE2 [YNR019W] or DGA1 [YOR245C] | -
diacylglycerol acyltransferase (1-18:1, 2-18:1, 3-16:0), ER membrane | palmitoyl-CoA + diglyceride (1-18:1, 2-18:1) → CoA + triglyceride (1-18:1, 2-18:1, 3-16:0) | cytoplasm | - | ARE1 [YCR048W] or ARE2 [YNR019W] or DGA1 [YOR245C] | -
diacylglycerol acyltransferase (1-16:0, 2-16:1, 3-16:1), ER membrane | palmitoleoyl-CoA(4-) + diglyceride (1-16:0, 2-16:1) → CoA + triglyceride (1-16:0, 2-16:1, 3-16:1) | cytoplasm | - | ARE1 [YCR048W] or ARE2 [YNR019W] or DGA1 [YOR245C] | -
diacylglycerol acyltransferase (1-16:0, 2-18:1, 3-16:1), ER membrane | palmitoleoyl-CoA(4-) + diglyceride (1-16:0, 2-18:1) → CoA + triglyceride (1-16:0, 2-18:1, 3-16:1) | cytoplasm | - | ARE1 [YCR048W] or ARE2 [YNR019W] or DGA1 [YOR245C] | -
diacylglycerol acyltransferase (1-16:1, 2-18:1, 3-16:1), ER membrane | palmitoleoyl-CoA(4-) + diglyceride (1-16:1, 2-18:1) → CoA + triglyceride (1-16:1, 2-18:1, 3-16:1) | cytoplasm | - | ARE1 [YCR048W] or ARE2 [YNR019W] or DGA1 [YOR245C] | -
diacylglycerol acyltransferase (1-18:0, 2-16:1, 3-16:1), ER membrane | palmitoleoyl-CoA(4-) + diglyceride (1-18:0, 2-16:1) → CoA + triglyceride (1-18:0, 2-16:1, 3-16:1) | cytoplasm | - | ARE1 [YCR048W] or ARE2 [YNR019W] or DGA1 [YOR245C] | -
diacylglycerol acyltransferase (1-18:0, 2-18:1, 3-16:1), ER membrane | palmitoleoyl-CoA(4-) + diglyceride (1-18:0, 2-18:1) → CoA + triglyceride (1-18:0, 2-18:1, 3-16:1) | cytoplasm | - | ARE1 [YCR048W] or ARE2 [YNR019W] or DGA1 [YOR245C] | -
diacylglycerol acyltransferase (1-18:1, 2-18:1, 3-16:1), ER membrane | palmitoleoyl-CoA(4-) + diglyceride (1-18:1, 2-18:1) → CoA + triglyceride (1-18:1, 2-18:1, 3-16:1) | cytoplasm | - | ARE1 [YCR048W] or ARE2 [YNR019W] or DGA1 [YOR245C] | -
diacylglycerol acyltransferase (1-16:0, 2-16:1, 3-18:0), ER membrane | stearoyl-CoA + diglyceride (1-16:0, 2-16:1) → CoA + triglyceride (1-16:0, 2-16:1, 3-18:0) | cytoplasm | - | ARE1 [YCR048W] or ARE2 [YNR019W] or DGA1 [YOR245C] | -
diacylglycerol acyltransferase (1-16:0, 2-18:1, 3-18:0), ER membrane | stearoyl-CoA + diglyceride (1-16:0, 2-18:1) → CoA + triglyceride (1-16:0, 2-18:1, 3-18:0) | cytoplasm | - | ARE1 [YCR048W] or ARE2 [YNR019W] or DGA1 [YOR245C] | -
diacylglycerol acyltransferase (1-16:1, 2-18:1, 3-18:0), ER membrane | stearoyl-CoA + diglyceride (1-16:1, 2-18:1) → CoA + triglyceride (1-16:1, 2-18:1, 3-18:0) | cytoplasm | - | ARE1 [YCR048W] or ARE2 [YNR019W] or DGA1 [YOR245C] | -
diacylglycerol acyltransferase (1-18:0, 2-16:1, 3-18:0), ER membrane | stearoyl-CoA + diglyceride (1-18:0, 2-16:1) → CoA + triglyceride (1-18:0, 2-16:1, 3-18:0) | cytoplasm | - | ARE1 [YCR048W] or ARE2 [YNR019W] or DGA1 [YOR245C] | -
diacylglycerol acyltransferase (1-18:0, 2-18:1, 3-18:0), ER membrane | stearoyl-CoA + diglyceride (1-18:0, 2-18:1) → CoA + triglyceride (1-18:0, 2-18:1, 3-18:0) | cytoplasm | - | ARE1 [YCR048W] or ARE2 [YNR019W] or DGA1 [YOR245C] | -
diacylglycerol acyltransferase (1-18:1, 2-18:1, 3-18:0), ER membrane | stearoyl-CoA + diglyceride (1-18:1, 2-18:1) → CoA + triglyceride (1-18:1, 2-18:1, 3-18:0) | cytoplasm | - | ARE1 [YCR048W] or ARE2 [YNR019W] or DGA1 [YOR245C] | -
diacylglycerol acyltransferase (1-16:0, 2-16:1, 3-18:1), ER membrane | oleoyl-CoA + diglyceride (1-16:0, 2-16:1) → CoA + triglyceride (1-16:0, 2-16:1, 3-18:1) | cytoplasm | - | ARE1 [YCR048W] or ARE2 [YNR019W] or DGA1 [YOR245C] | -
diacylglycerol acyltransferase (1-16:0, 2-18:1, 3-18:1), ER membrane | oleoyl-CoA + diglyceride (1-16:0, 2-18:1) → CoA + triglyceride (1-16:0, 2-18:1, 3-18:1) | cytoplasm | - | ARE1 [YCR048W] or ARE2 [YNR019W] or DGA1 [YOR245C] | -
diacylglycerol acyltransferase (1-16:1, 2-18:1, 3-18:1), ER membrane | oleoyl-CoA + diglyceride (1-16:1, 2-18:1) → CoA + triglyceride (1-16:1, 2-18:1, 3-18:1) | cytoplasm | - | ARE1 [YCR048W] or ARE2 [YNR019W] or DGA1 [YOR245C] | -
diacylglycerol acyltransferase (1-18:0, 2-16:1, 3-18:1), ER membrane | oleoyl-CoA + diglyceride (1-18:0, 2-16:1) → CoA + triglyceride (1-18:0, 2-16:1, 3-18:1) | cytoplasm | - | ARE1 [YCR048W] or ARE2 [YNR019W] or DGA1 [YOR245C] | -
diacylglycerol acyltransferase (1-18:0, 2-18:1, 3-18:1), ER membrane | oleoyl-CoA + diglyceride (1-18:0, 2-18:1) → CoA + triglyceride (1-18:0, 2-18:1, 3-18:1) | cytoplasm | - | ARE1 [YCR048W] or ARE2 [YNR019W] or DGA1 [YOR245C] | -
diacylglycerol acyltransferase (1-18:1, 2-18:1, 3-18:1), ER membrane | oleoyl-CoA + diglyceride (1-18:1, 2-18:1) → CoA + triglyceride (1-18:1, 2-18:1, 3-18:1) | cytoplasm | - | ARE1 [YCR048W] or ARE2 [YNR019W] or DGA1 [YOR245C] | -
lysoPA phosphatase (16:0), vacuolar membrane | H2O + 1-acyl-sn-glycerol 3-phosphate (16:0) → phosphate + 2 H+ + 1-monoglyceride (16:0) | cytoplasm | - | DPP1 [YDR284C] | -
lysoPA phosphatase (16:1), vacuolar membrane | H2O + 1-acyl-sn-glycerol 3-phosphate (16:1) → phosphate + 2 H+ + 1-monoglyceride (16:1) | cytoplasm | - | DPP1 [YDR284C] | -
lysoPA phosphatase (18:0), vacuolar membrane | H2O + 1-acyl-sn-glycerol 3-phosphate (18:0) → phosphate + 2 H+ + 1-monoglyceride (18:0) | cytoplasm | - | DPP1 [YDR284C] | -
lysoPA phosphatase (18:1), vacuolar membrane | H2O + 1-acyl-sn-glycerol 3-phosphate (18:1) → phosphate + 2 H+ + 1-monoglyceride (18:1) | cytoplasm | - | DPP1 [YDR284C] | -
MAG lipase (1-16:0), lipid particle | H2O + 1-monoglyceride (16:0) → H+ + palmitate + glycerol | cytoplasm | - | YJU3 [YKL094W] | -
MAG lipase (1-18:0), lipid particle | H2O + 1-monoglyceride (18:0) → H+ + stearate + glycerol | cytoplasm | - | YJU3 [YKL094W] | -
MAG lipase (1-18:1), lipid particle | H2O + 1-monoglyceride (18:1) → H+ + oleate + glycerol | cytoplasm | - | YJU3 [YKL094W] | -
PC phospholipase A2 (1-16:0, 2-16:1), lipid particle | H2O + phosphatidylcholine (1-16:0, 2-16:1) → H+ + palmitoleate + 1-acylglycerophosphocholine (16:0) | cytoplasm | - | TGL4 [YKR089C] | -
PC phospholipase A2 (1-16:1, 2-16:1), lipid particle | H2O + phosphatidylcholine (1-16:1, 2-16:1) → H+ + palmitoleate + 1-acylglycerophosphocholine (16:1) | cytoplasm | - | TGL4 [YKR089C] | -
PC phospholipase A2 (1-18:0, 2-16:1), lipid particle | H2O + phosphatidylcholine (1-18:0, 2-16:1) → H+ + palmitoleate + 1-acylglycerophosphocholine (18:0) | cytoplasm | - | TGL4 [YKR089C] | -
PC phospholipase A2 (1-18:1, 2-16:1), lipid particle | H2O + phosphatidylcholine (1-18:1, 2-16:1) → H+ + palmitoleate + 1-acylglycerophosphocholine (18:1) | cytoplasm | - | TGL4 [YKR089C] | -
PC phospholipase A2 (1-16:0, 2-18:1), lipid particle | H2O + phosphatidylcholine (1-16:0, 2-18:1) → H+ + oleate + 1-acylglycerophosphocholine (16:0) | cytoplasm | - | TGL4 [YKR089C] | -
PC phospholipase A2 (1-16:1, 2-18:1), lipid particle | H2O + phosphatidylcholine (1-16:1, 2-18:1) → H+ + oleate + 1-acylglycerophosphocholine (16:1) | cytoplasm | - | TGL4 [YKR089C] | -
PC phospholipase A2 (1-18:0, 2-18:1), lipid particle | H2O + phosphatidylcholine (1-18:0, 2-18:1) → H+ + oleate + 1-acylglycerophosphocholine (18:0) | cytoplasm | - | TGL4 [YKR089C] | -
PC phospholipase A2 (1-18:1, 2-18:1), lipid particle | H2O + phosphatidylcholine (1-18:1, 2-18:1) → H+ + oleate + 1-acylglycerophosphocholine (18:1) | cytoplasm | - | TGL4 [YKR089C] | -
PE phospholipase A2 (1-16:0, 2-16:1), lipid particle | H2O + phosphatidylethanolamine (1-16:0, 2-16:1) → H+ + palmitoleate + 1-acylglycerophosphoethanolamine (16:0) | cytoplasm | - | TGL4 [YKR089C] | -
PE phospholipase A2 (1-16:1, 2-16:1), lipid particle | H2O + phosphatidylethanolamine (1-16:1, 2-16:1) → H+ + palmitoleate + 1-acylglycerophosphoethanolamine (16:1) | cytoplasm | - | TGL4 [YKR089C] | -
PE phospholipase A2 (1-18:0, 2-16:1), lipid particle | H2O + phosphatidylethanolamine (1-18:0, 2-16:1) → H+ + palmitoleate + 1-acylglycerophosphoethanolamine (18:0) | cytoplasm | - | TGL4 [YKR089C] | -
PE phospholipase A2 (1-18:1, 2-16:1), lipid particle | H2O + phosphatidylethanolamine (1-18:1, 2-16:1) → H+ + palmitoleate + 1-acylglycerophosphoethanolamine (18:1) | cytoplasm | - | TGL4 [YKR089C] | -
PE phospholipase A2 (1-16:0, 2-18:1), lipid particle | H2O + phosphatidylethanolamine (1-16:0, 2-18:1) → H+ + oleate + 1-acylglycerophosphoethanolamine (16:0) | cytoplasm | - | TGL4 [YKR089C] | -
PE phospholipase A2 (1-16:1, 2-18:1), lipid particle | H2O + phosphatidylethanolamine (1-16:1, 2-18:1) → H+ + oleate + 1-acylglycerophosphoethanolamine (16:1) | cytoplasm | - | TGL4 [YKR089C] | -
PE phospholipase A2 (1-18:0, 2-18:1), lipid particle | H2O + phosphatidylethanolamine (1-18:0, 2-18:1) → H+ + oleate + 1-acylglycerophosphoethanolamine (18:0) | cytoplasm | - | TGL4 [YKR089C] | -
PE phospholipase A2 (1-18:1, 2-18:1), lipid particle | H2O + phosphatidylethanolamine (1-18:1, 2-18:1) → H+ + oleate + 1-acylglycerophosphoethanolamine (18:1) | cytoplasm | - | TGL4 [YKR089C] | -
PA kinase (1-16:0, 2-16:1), Golgi membrane | phosphatidate (1-16:0, 2-16:1) + H+ + ATP ⇌ ADP + 1,2-diacylglycerol 3-diphosphate (1-16:0, 2-16:1) | cytoplasm | - | - | -
PA kinase (1-16:1, 2-16:1), Golgi membrane | phosphatidate (1-16:1, 2-16:1) + H+ + ATP ⇌ ADP + 1,2-diacylglycerol 3-diphosphate (1-16:1, 2-16:1) | cytoplasm | - | - | -
PA kinase (1-18:0, 2-16:1), Golgi membrane | phosphatidate (1-18:0, 2-16:1) + H+ + ATP ⇌ ADP + 1,2-diacylglycerol 3-diphosphate (1-18:0, 2-16:1) | cytoplasm | - | - | -
PA kinase (1-18:1, 2-16:1), Golgi membrane | phosphatidate (1-18:1, 2-16:1) + H+ + ATP ⇌ ADP + 1,2-diacylglycerol 3-diphosphate (1-18:1, 2-16:1) | cytoplasm | - | - | -
PA kinase (1-16:0, 2-18:1), Golgi membrane | phosphatidate (1-16:0, 2-18:1) + H+ + ATP ⇌ ADP + 1,2-diacylglycerol 3-diphosphate (1-16:0, 2-18:1) | cytoplasm | - | - | -
PA kinase (1-16:1, 2-18:1), Golgi membrane | phosphatidate (1-16:1, 2-18:1) + H+ + ATP ⇌ ADP + 1,2-diacylglycerol 3-diphosphate (1-16:1, 2-18:1) | cytoplasm | - | - | -
PA kinase (1-18:0, 2-18:1), Golgi membrane | phosphatidate (1-18:0, 2-18:1) + H+ + ATP ⇌ ADP + 1,2-diacylglycerol 3-diphosphate (1-18:0, 2-18:1) | cytoplasm | - | - | -
PA kinase (1-18:1, 2-18:1), Golgi membrane | phosphatidate (1-18:1, 2-18:1) + H+ + ATP ⇌ ADP + 1,2-diacylglycerol 3-diphosphate (1-18:1, 2-18:1) | cytoplasm | - | - | -
D-Glyceraldehyde:NAD+ oxidoreductase | D-glyceraldehyde + H2O + NAD ⇌ 2 H+ + NADH + D-Glycerate | cytoplasm | - | HFD1 [YMR110C] | -
Glycerol-2-phosphate phosphohydrolase | H2O + glycerol 2-phosphate(2-) → glycerol + phosphate | cytoplasm | - | - | -
glycerol-1-phosphate phosphohydrolase | H2O + glycerol 1-phosphate → glycerol + phosphate | cytoplasm | - | GPP1 [YIL053W] or GPP2 [YER062C] | -
PA phosphatase (1-16:0, 2-16:1), vacuolar membrane | phosphatidate (1-16:0, 2-16:1) + H2O → phosphate + diglyceride (1-16:0, 2-16:1) + 2 H+ | cytoplasm | - | DPP1 [YDR284C] | -
PA phosphatase (1-16:0, 2-18:1), vacuolar membrane | H2O + phosphatidate (1-16:0, 2-18:1) → phosphate + diglyceride (1-16:0, 2-18:1) + 2 H+ | cytoplasm | - | DPP1 [YDR284C] | -
PA phosphatase (1-16:1, 2-16:1), vacuolar membrane | H2O + phosphatidate (1-16:1, 2-16:1) → phosphate + diglyceride (1-16:1, 2-16:1) + 2 H+ | cytoplasm | - | DPP1 [YDR284C] | -
PA phosphatase (1-16:1, 2-18:1), vacuolar membrane | H2O + phosphatidate (1-16:1, 2-18:1) → phosphate + diglyceride (1-16:1, 2-18:1) + 2 H+ | cytoplasm | - | DPP1 [YDR284C] | -
PA phosphatase (1-18:0, 2-16:1), vacuolar membrane | H2O + phosphatidate (1-18:0, 2-16:1) → phosphate + diglyceride (1-18:0, 2-16:1) + 2 H+ | cytoplasm | - | DPP1 [YDR284C] | -
PA phosphatase (1-18:0, 2-18:1), vacuolar membrane | H2O + phosphatidate (1-18:0, 2-18:1) → phosphate + diglyceride (1-18:0, 2-18:1) + 2 H+ | cytoplasm | - | DPP1 [YDR284C] | -
PA phosphatase (1-18:1, 2-16:1), vacuolar membrane | H2O + phosphatidate (1-18:1, 2-16:1) → phosphate + diglyceride (1-18:1, 2-16:1) + 2 H+ | cytoplasm | - | DPP1 [YDR284C] | -
PA phosphatase (1-18:1, 2-18:1), vacuolar membrane | H2O + phosphatidate (1-18:1, 2-18:1) → phosphate + diglyceride (1-18:1, 2-18:1) + 2 H+ | cytoplasm | - | DPP1 [YDR284C] | -
diacylglycerol acyltransferase (1-16:0, 2-16:1, 3-16:0), lipid particle | palmitoyl-CoA + diglyceride (1-16:0, 2-16:1) → CoA + triglyceride (1-16:0, 2-16:1, 3-16:0) | cytoplasm | - | DGA1 [YOR245C] | -
TAG lipase (1-16:0, 2-16:1, 3-16:0), lipid particle | triglyceride (1-16:0, 2-16:1, 3-16:0) + H2O → H+ + palmitate + diglyceride (1-16:0, 2-16:1) | cytoplasm | - | LDH1 [YBR204C] or TGL4 [YKR089C] or TGL3 [YMR313C] or TGL5 [YOR081C] or ATG15 [YCR068W] | -
diacylglycerol acyltransferase (1-16:0, 2-16:1, 3-16:1), lipid particle | palmitoleoyl-CoA(4-) + diglyceride (1-16:0, 2-16:1) → CoA + triglyceride (1-16:0, 2-16:1, 3-16:1) | cytoplasm | - | DGA1 [YOR245C] | -
TAG lipase (1-16:0, 2-16:1, 3-16:1), lipid particle | triglyceride (1-16:0, 2-16:1, 3-16:1) + H2O → H+ + palmitoleate + diglyceride (1-16:0, 2-16:1) | cytoplasm | - | LDH1 [YBR204C] or TGL4 [YKR089C] or TGL3 [YMR313C] or TGL5 [YOR081C] | -
diacylglycerol acyltransferase (1-16:0, 2-16:1, 3-18:0), lipid particle | stearoyl-CoA + diglyceride (1-16:0, 2-16:1) → CoA + triglyceride (1-16:0, 2-16:1, 3-18:0) | cytoplasm | - | DGA1 [YOR245C] | -
TAG lipase (1-16:0, 2-16:1, 3-18:0), lipid particle | triglyceride (1-16:0, 2-16:1, 3-18:0) + H2O → H+ + stearate + diglyceride (1-16:0, 2-16:1) | cytoplasm | - | LDH1 [YBR204C] or TGL4 [YKR089C] or TGL3 [YMR313C] or TGL5 [YOR081C] | -
diacylglycerol acyltransferase (1-16:0, 2-16:1, 3-18:1), lipid particle | oleoyl-CoA + diglyceride (1-16:0, 2-16:1) → CoA + triglyceride (1-16:0, 2-16:1, 3-18:1) | cytoplasm | - | DGA1 [YOR245C] | -
TAG lipase (1-16:0, 2-16:1, 3-18:1), lipid particle | triglyceride (1-16:0, 2-16:1, 3-18:1) + H2O → H+ + oleate + diglyceride (1-16:0, 2-16:1) | cytoplasm | - | LDH1 [YBR204C] or TGL4 [YKR089C] or TGL3 [YMR313C] or TGL5 [YOR081C] | -
diacylglycerol acyltransferase (1-16:0, 2-18:1, 3-16:0), lipid particle | palmitoyl-CoA + diglyceride (1-16:0, 2-18:1) → CoA + triglyceride (1-16:0, 2-18:1, 3-16:0) | cytoplasm | - | DGA1 [YOR245C] | -
TAG lipase (1-16:0, 2-18:1, 3-16:0), lipid particle | triglyceride (1-16:0, 2-18:1, 3-16:0) + H2O → H+ + palmitate + diglyceride (1-16:0, 2-18:1) | cytoplasm | - | LDH1 [YBR204C] or TGL4 [YKR089C] or TGL3 [YMR313C] or TGL5 [YOR081C] | -
diacylglycerol acyltransferase (1-16:0, 2-18:1, 3-16:1), lipid particle | palmitoleoyl-CoA(4-) + diglyceride (1-16:0, 2-18:1) → CoA + triglyceride (1-16:0, 2-18:1, 3-16:1) | cytoplasm | - | DGA1 [YOR245C] | -
TAG lipase (1-16:0, 2-18:1, 3-16:1), lipid particle | triglyceride (1-16:0, 2-18:1, 3-16:1) + H2O → H+ + palmitoleate + diglyceride (1-16:0, 2-18:1) | cytoplasm | - | LDH1 [YBR204C] or TGL4 [YKR089C] or TGL3 [YMR313C] or TGL5 [YOR081C] | -
diacylglycerol acyltransferase (1-16:0, 2-18:1, 3-18:0), lipid particle | stearoyl-CoA + diglyceride (1-16:0, 2-18:1) → CoA + triglyceride (1-16:0, 2-18:1, 3-18:0) | cytoplasm | - | DGA1 [YOR245C] | -
TAG lipase (1-16:0, 2-18:1, 3-18:0), lipid particle | triglyceride (1-16:0, 2-18:1, 3-18:0) + H2O → H+ + stearate + diglyceride (1-16:0, 2-18:1) | cytoplasm | - | LDH1 [YBR204C] or TGL4 [YKR089C] or TGL3 [YMR313C] or TGL5 [YOR081C] | -
diacylglycerol acyltransferase (1-16:0, 2-18:1, 3-18:1), lipid particle | oleoyl-CoA + diglyceride (1-16:0, 2-18:1) → CoA + triglyceride (1-16:0, 2-18:1, 3-18:1) | cytoplasm | - | DGA1 [YOR245C] | -
TAG lipase (1-16:0, 2-18:1, 3-18:1), lipid particle | triglyceride (1-16:0, 2-18:1, 3-18:1) + H2O → H+ + oleate + diglyceride (1-16:0, 2-18:1) | cytoplasm | - | LDH1 [YBR204C] or TGL4 [YKR089C] or TGL3 [YMR313C] or TGL5 [YOR081C] | -
diacylglycerol acyltransferase (1-16:1, 2-16:1, 3-16:0), lipid particle | palmitoyl-CoA + diglyceride (1-16:1, 2-16:1) → CoA + triglyceride (1-16:1, 2-16:1, 3-16:0) | cytoplasm | - | DGA1 [YOR245C] | -
TAG lipase (1-16:1, 2-16:1, 3-16:0), lipid particle | triglyceride (1-16:1, 2-16:1, 3-16:0) + H2O → H+ + palmitate + diglyceride (1-16:1, 2-16:1) | cytoplasm | - | LDH1 [YBR204C] or TGL4 [YKR089C] or TGL3 [YMR313C] or TGL5 [YOR081C] | -
diacylglycerol acyltransferase (1-16:1, 2-16:1, 3-16:1), lipid particle | palmitoleoyl-CoA(4-) + diglyceride (1-16:1, 2-16:1) → CoA + triglyceride (1-16:1, 2-16:1, 3-16:1) | cytoplasm | - | DGA1 [YOR245C] | -
TAG lipase (1-16:1, 2-16:1, 3-16:1), lipid particle | triglyceride (1-16:1, 2-16:1, 3-16:1) + H2O → H+ + palmitoleate + diglyceride (1-16:1, 2-16:1) | cytoplasm | - | LDH1 [YBR204C] or TGL4 [YKR089C] or TGL3 [YMR313C] or TGL5 [YOR081C] | -
diacylglycerol acyltransferase (1-16:1, 2-16:1, 3-18:0), lipid particle | stearoyl-CoA + diglyceride (1-16:1, 2-16:1) → CoA + triglyceride (1-16:1, 2-16:1, 3-18:0) | cytoplasm | - | DGA1 [YOR245C] | -
TAG lipase (1-16:1, 2-16:1, 3-18:0), lipid particle | triglyceride (1-16:1, 2-16:1, 3-18:0) + H2O → H+ + stearate + diglyceride (1-16:1, 2-16:1) | cytoplasm | - | LDH1 [YBR204C] or TGL4 [YKR089C] or TGL3 [YMR313C] or TGL5 [YOR081C] | -
diacylglycerol acyltransferase (1-16:1, 2-16:1, 3-18:1), lipid particle | oleoyl-CoA + diglyceride (1-16:1, 2-16:1) → CoA + triglyceride (1-16:1, 2-16:1, 3-18:1) | cytoplasm | - | DGA1 [YOR245C] | -
TAG lipase (1-16:1, 2-16:1, 3-18:1), lipid particle | triglyceride (1-16:1, 2-16:1, 3-18:1) + H2O → H+ + oleate + diglyceride (1-16:1, 2-16:1) | cytoplasm | - | LDH1 [YBR204C] or TGL4 [YKR089C] or TGL3 [YMR313C] or TGL5 [YOR081C] | -
DAG lipase (1-16:1, 2-16:1), lipid particle | diglyceride (1-16:1, 2-16:1) + H2O → H+ + palmitoleate + 1-monoglyceride (16:1) | cytoplasm | - | ATG15 [YCR068W] or TGL3 [YMR313C] | -
MAG lipase (1-16:1), lipid particle | H2O + 1-monoglyceride (16:1) → H+ + palmitoleate + glycerol | cytoplasm | - | YJU3 [YKL094W] | -
diacylglycerol acyltransferase (1-16:1, 2-18:1, 3-16:0), lipid particle | palmitoyl-CoA + diglyceride (1-16:1, 2-18:1) → CoA + triglyceride (1-16:1, 2-18:1, 3-16:0) | cytoplasm | - | DGA1 [YOR245C] | -
TAG lipase (1-16:1, 2-18:1, 3-16:0), lipid particle | triglyceride (1-16:1, 2-18:1, 3-16:0) + H2O → H+ + palmitate + diglyceride (1-16:1, 2-18:1) | cytoplasm | - | LDH1 [YBR204C] or TGL4 [YKR089C] or TGL3 [YMR313C] or TGL5 [YOR081C] | -
diacylglycerol acyltransferase (1-16:1, 2-18:1, 3-16:1), lipid particle | palmitoleoyl-CoA(4-) + diglyceride (1-16:1, 2-18:1) → CoA + triglyceride (1-16:1, 2-18:1, 3-16:1) | cytoplasm | - | DGA1 [YOR245C] | -
TAG lipase (1-16:1, 2-18:1, 3-16:1), lipid particle | triglyceride (1-16:1, 2-18:1, 3-16:1) + H2O → H+ + palmitoleate + diglyceride (1-16:1, 2-18:1) | cytoplasm | - | LDH1 [YBR204C] or TGL4 [YKR089C] or TGL3 [YMR313C] or TGL5 [YOR081C] | -
diacylglycerol acyltransferase (1-16:1, 2-18:1, 3-18:0), lipid particle | stearoyl-CoA + diglyceride (1-16:1, 2-18:1) → CoA + triglyceride (1-16:1, 2-18:1, 3-18:0) | cytoplasm | - | DGA1 [YOR245C] | -
TAG lipase (1-16:1, 2-18:1, 3-18:0), lipid particle | triglyceride (1-16:1, 2-18:1, 3-18:0) + H2O → H+ + stearate + diglyceride (1-16:1, 2-18:1) | cytoplasm | - | LDH1 [YBR204C] or TGL4 [YKR089C] or TGL3 [YMR313C] or TGL5 [YOR081C] | -
diacylglycerol acyltransferase (1-16:1, 2-18:1, 3-18:1), lipid particle | oleoyl-CoA + diglyceride (1-16:1, 2-18:1) → CoA + triglyceride (1-16:1, 2-18:1, 3-18:1) | cytoplasm | - | DGA1 [YOR245C] | -
TAG lipase (1-16:1, 2-18:1, 3-18:1), lipid particle | triglyceride (1-16:1, 2-18:1, 3-18:1) + H2O → H+ + oleate + diglyceride (1-16:1, 2-18:1) | cytoplasm | - | LDH1 [YBR204C] or TGL4 [YKR089C] or TGL3 [YMR313C] or TGL5 [YOR081C] | -
diacylglycerol acyltransferase (1-18:0, 2-16:1, 3-16:0), lipid particle | palmitoyl-CoA + diglyceride (1-18:0, 2-16:1) → CoA + triglyceride (1-18:0, 2-16:1, 3-16:0) | cytoplasm | - | DGA1 [YOR245C] | -
TAG lipase (1-18:0, 2-16:1, 3-16:0), lipid particle | triglyceride (1-18:0, 2-16:1, 3-16:0) + H2O → H+ + palmitate + diglyceride (1-18:0, 2-16:1) | cytoplasm | - | LDH1 [YBR204C] or TGL4 [YKR089C] or TGL3 [YMR313C] or TGL5 [YOR081C] | -
diacylglycerol acyltransferase (1-18:0, 2-16:1, 3-16:1), lipid particle | palmitoleoyl-CoA(4-) + diglyceride (1-18:0, 2-16:1) → CoA + triglyceride (1-18:0, 2-16:1, 3-16:1) | cytoplasm | - | DGA1 [YOR245C] | -
TAG lipase (1-18:0, 2-16:1, 3-16:1), lipid particle | triglyceride (1-18:0, 2-16:1, 3-16:1) + H2O → H+ + palmitoleate + diglyceride (1-18:0, 2-16:1) | cytoplasm | - | LDH1 [YBR204C] or TGL4 [YKR089C] or TGL3 [YMR313C] or TGL5 [YOR081C] | -
diacylglycerol acyltransferase (1-18:0, 2-16:1, 3-18:0), lipid particle | stearoyl-CoA + diglyceride (1-18:0, 2-16:1) → CoA + triglyceride (1-18:0, 2-16:1, 3-18:0) | cytoplasm | - | DGA1 [YOR245C] | -
TAG lipase (1-18:0, 2-16:1, 3-18:0), lipid particle | triglyceride (1-18:0, 2-16:1, 3-18:0) + H2O → H+ + stearate + diglyceride (1-18:0, 2-16:1) | cytoplasm | - | LDH1 [YBR204C] or TGL4 [YKR089C] or TGL3 [YMR313C] or TGL5 [YOR081C] | -
diacylglycerol acyltransferase (1-18:0, 2-16:1, 3-18:1), lipid particle | oleoyl-CoA + diglyceride (1-18:0, 2-16:1) → CoA + triglyceride (1-18:0, 2-16:1, 3-18:1) | cytoplasm | - | DGA1 [YOR245C] | -
TAG lipase (1-18:0, 2-16:1, 3-18:1), lipid particle | triglyceride (1-18:0, 2-16:1, 3-18:1) + H2O → H+ + oleate + diglyceride (1-18:0, 2-16:1) | cytoplasm | - | LDH1 [YBR204C] or TGL4 [YKR089C] or TGL3 [YMR313C] or TGL5 [YOR081C] | -
diacylglycerol acyltransferase (1-18:0, 2-18:1, 3-16:0), lipid particle | palmitoyl-CoA + diglyceride (1-18:0, 2-18:1) → CoA + triglyceride (1-18:0, 2-18:1, 3-16:0) | cytoplasm | - | DGA1 [YOR245C] | -
TAG lipase (1-18:0, 2-18:1, 3-16:0), lipid particle | triglyceride (1-18:0, 2-18:1, 3-16:0) + H2O → H+ + palmitate + diglyceride (1-18:0, 2-18:1) | cytoplasm | - | LDH1 [YBR204C] or TGL4 [YKR089C] or TGL3 [YMR313C] or TGL5 [YOR081C] | -
diacylglycerol acyltransferase (1-18:0, 2-18:1, 3-16:1), lipid particle | palmitoleoyl-CoA(4-) + diglyceride (1-18:0, 2-18:1) → CoA + triglyceride (1-18:0, 2-18:1, 3-16:1) | cytoplasm | - | DGA1 [YOR245C] | -
TAG lipase (1-18:0, 2-18:1, 3-16:1), lipid particle | triglyceride (1-18:0, 2-18:1, 3-16:1) + H2O → H+ + palmitoleate + diglyceride (1-18:0, 2-18:1) | cytoplasm | - | LDH1 [YBR204C] or TGL4 [YKR089C] or TGL3 [YMR313C] or TGL5 [YOR081C] | -
diacylglycerol acyltransferase (1-18:0, 2-18:1, 3-18:0), lipid particle | stearoyl-CoA + diglyceride (1-18:0, 2-18:1) → CoA + triglyceride (1-18:0, 2-18:1, 3-18:0) | cytoplasm | - | DGA1 [YOR245C] | -
TAG lipase (1-18:0, 2-18:1, 3-18:0), lipid particle | triglyceride (1-18:0, 2-18:1, 3-18:0) + H2O → H+ + stearate + diglyceride (1-18:0, 2-18:1) | cytoplasm | - | LDH1 [YBR204C] or TGL4 [YKR089C] or TGL3 [YMR313C] or TGL5 [YOR081C] | -
diacylglycerol acyltransferase (1-18:0, 2-18:1, 3-18:1), lipid particle | oleoyl-CoA + diglyceride (1-18:0, 2-18:1) → CoA + triglyceride (1-18:0, 2-18:1, 3-18:1) | cytoplasm | - | DGA1 [YOR245C] | -
TAG lipase (1-18:0, 2-18:1, 3-18:1), lipid particle | triglyceride (1-18:0, 2-18:1, 3-18:1) + H2O → H+ + oleate + diglyceride (1-18:0, 2-18:1) | cytoplasm | - | LDH1 [YBR204C] or TGL4 [YKR089C] or TGL3 [YMR313C] or TGL5 [YOR081C] | -
diacylglycerol acyltransferase (1-18:1, 2-16:1, 3-16:0), lipid particle | palmitoyl-CoA + diglyceride (1-18:1, 2-16:1) → CoA + triglyceride (1-18:1, 2-16:1, 3-16:0) | cytoplasm | - | DGA1 [YOR245C] | -
TAG lipase (1-18:1, 2-16:1, 3-16:0), lipid particle | triglyceride (1-18:1, 2-16:1, 3-16:0) + H2O → H+ + palmitate + diglyceride (1-18:1, 2-16:1) | cytoplasm | - | LDH1 [YBR204C] or TGL4 [YKR089C] or TGL3 [YMR313C] or TGL5 [YOR081C] | -
diacylglycerol acyltransferase (1-18:1, 2-16:1, 3-16:1), lipid particle | palmitoleoyl-CoA(4-) + diglyceride (1-18:1, 2-16:1) → CoA + triglyceride (1-18:1, 2-16:1, 3-16:1) | cytoplasm | - | DGA1 [YOR245C] | -
TAG lipase (1-18:1, 2-16:1, 3-16:1), lipid particle | triglyceride (1-18:1, 2-16:1, 3-16:1) + H2O → H+ + palmitoleate + diglyceride (1-18:1, 2-16:1) | cytoplasm | - | LDH1 [YBR204C] or TGL4 [YKR089C] or TGL3 [YMR313C] or TGL5 [YOR081C] | -
diacylglycerol acyltransferase (1-18:1, 2-16:1, 3-18:0), lipid particle | stearoyl-CoA + diglyceride (1-18:1, 2-16:1) → CoA + triglyceride (1-18:1, 2-16:1, 3-18:0) | cytoplasm | - | DGA1 [YOR245C] | -
TAG lipase (1-18:1, 2-16:1, 3-18:0), lipid particle | triglyceride (1-18:1, 2-16:1, 3-18:0) + H2O → H+ + stearate + diglyceride (1-18:1, 2-16:1) | cytoplasm | - | LDH1 [YBR204C] or TGL4 [YKR089C] or TGL3 [YMR313C] or TGL5 [YOR081C] | -
diacylglycerol acyltransferase (1-18:1, 2-16:1, 3-18:1), lipid particle | oleoyl-CoA + diglyceride (1-18:1, 2-16:1) → CoA + triglyceride (1-18:1, 2-16:1, 3-18:1) | cytoplasm | - | DGA1 [YOR245C] | -
TAG lipase (1-18:1, 2-16:1, 3-18:1), lipid particle | triglyceride (1-18:1, 2-16:1, 3-18:1) + H2O → H+ + oleate + diglyceride (1-18:1, 2-16:1) | cytoplasm | - | LDH1 [YBR204C] or TGL4 [YKR089C] or TGL3 [YMR313C] or TGL5 [YOR081C] | -
diacylglycerol acyltransferase (1-18:1, 2-18:1, 3-16:0), lipid particle | palmitoyl-CoA + diglyceride (1-18:1, 2-18:1) → CoA + triglyceride (1-18:1, 2-18:1, 3-16:0) | cytoplasm | - | DGA1 [YOR245C] | -
TAG lipase (1-18:1, 2-18:1, 3-16:0), lipid particle | triglyceride (1-18:1, 2-18:1, 3-16:0) + H2O → H+ + palmitate + diglyceride (1-18:1, 2-18:1) | cytoplasm | - | LDH1 [YBR204C] or TGL4 [YKR089C] or TGL3 [YMR313C] or TGL5 [YOR081C] | -
diacylglycerol acyltransferase (1-18:1, 2-18:1, 3-16:1), lipid particle | palmitoleoyl-CoA(4-) + diglyceride (1-18:1, 2-18:1) → CoA + triglyceride (1-18:1, 2-18:1, 3-16:1) | cytoplasm | - | DGA1 [YOR245C] | -
TAG lipase (1-18:1, 2-18:1, 3-16:1), lipid particle | triglyceride (1-18:1, 2-18:1, 3-16:1) + H2O → H+ + palmitoleate + diglyceride (1-18:1, 2-18:1) | cytoplasm | - | LDH1 [YBR204C] or TGL4 [YKR089C] or TGL3 [YMR313C] or TGL5 [YOR081C] | -
diacylglycerol acyltransferase (1-18:1, 2-18:1, 3-18:0), lipid particle | stearoyl-CoA + diglyceride (1-18:1, 2-18:1) → CoA + triglyceride (1-18:1, 2-18:1, 3-18:0) | cytoplasm | - | DGA1 [YOR245C] | -
TAG lipase (1-18:1, 2-18:1, 3-18:0), lipid particle | triglyceride (1-18:1, 2-18:1, 3-18:0) + H2O → H+ + stearate + diglyceride (1-18:1, 2-18:1) | cytoplasm | - | LDH1 [YBR204C] or TGL4 [YKR089C] or TGL3 [YMR313C] or TGL5 [YOR081C] | -
diacylglycerol acyltransferase (1-18:1, 2-18:1, 3-18:1), lipid particle | oleoyl-CoA + diglyceride (1-18:1, 2-18:1) → CoA + triglyceride (1-18:1, 2-18:1, 3-18:1) | cytoplasm | - | DGA1 [YOR245C] | -
TAG lipase (1-18:1, 2-18:1, 3-18:1), lipid particle | triglyceride (1-18:1, 2-18:1, 3-18:1) + H2O → H+ + oleate + diglyceride (1-18:1, 2-18:1) | cytoplasm | - | LDH1 [YBR204C] or TGL4 [YKR089C] or TGL3 [YMR313C] or TGL5 [YOR081C] | -
DGPP phosphatase (1-16:0, 2-16:1), vacuolar membrane | H2O + 1,2-diacylglycerol 3-diphosphate (1-16:0, 2-16:1) → phosphatidate (1-16:0, 2-16:1) + phosphate + 2 H+ | cytoplasm | - | DPP1 [YDR284C] | -
PA kinase (1-16:0, 2-16:1), vacuolar membrane | phosphatidate (1-16:0, 2-16:1) + H+ + ATP ⇌ ADP + 1,2-diacylglycerol 3-diphosphate (1-16:0, 2-16:1) | cytoplasm | - | - | -
DGPP phosphatase (1-16:1, 2-16:1), vacuolar membrane | H2O + 1,2-diacylglycerol 3-diphosphate (1-16:1, 2-16:1) → phosphate + phosphatidate (1-16:1, 2-16:1) + 2 H+ | cytoplasm | - | DPP1 [YDR284C] | -
PA kinase (1-16:1, 2-16:1), vacuolar membrane | phosphatidate (1-16:1, 2-16:1) + H+ + ATP ⇌ ADP + 1,2-diacylglycerol 3-diphosphate (1-16:1, 2-16:1) | cytoplasm | - | - | -
DGPP phosphatase (1-18:0, 2-16:1), vacuolar membrane | H2O + 1,2-diacylglycerol 3-diphosphate (1-18:0, 2-16:1) → phosphate + phosphatidate (1-18:0, 2-16:1) + 2 H+ | cytoplasm | - | DPP1 [YDR284C] | -
PA kinase (1-18:0, 2-16:1), vacuolar membrane | phosphatidate (1-18:0, 2-16:1) + H+ + ATP ⇌ ADP + 1,2-diacylglycerol 3-diphosphate (1-18:0, 2-16:1) | cytoplasm | - | - | -
DGPP phosphatase (1-18:1, 2-16:1), vacuolar membrane | H2O + 1,2-diacylglycerol 3-diphosphate (1-18:1, 2-16:1) → phosphate + phosphatidate (1-18:1, 2-16:1) + 2 H+ | cytoplasm | - | DPP1 [YDR284C] | -
PA kinase (1-18:1, 2-16:1), vacuolar membrane | phosphatidate (1-18:1, 2-16:1) + H+ + ATP ⇌ ADP + 1,2-diacylglycerol 3-diphosphate (1-18:1, 2-16:1) | cytoplasm | - | - | -
DGPP phosphatase (1-16:0, 2-18:1), vacuolar membrane | H2O + 1,2-diacylglycerol 3-diphosphate (1-16:0, 2-18:1) → phosphate + phosphatidate (1-16:0, 2-18:1) + 2 H+ | cytoplasm | - | DPP1 [YDR284C] | -
PA kinase (1-16:0, 2-18:1), vacuolar membrane | phosphatidate (1-16:0, 2-18:1) + H+ + ATP ⇌ ADP + 1,2-diacylglycerol 3-diphosphate (1-16:0, 2-18:1) | cytoplasm | - | - | -
DGPP phosphatase (1-16:1, 2-18:1), vacuolar membrane | H2O + 1,2-diacylglycerol 3-diphosphate (1-16:1, 2-18:1) → phosphate + phosphatidate (1-16:1, 2-18:1) + 2 H+ | cytoplasm | - | DPP1 [YDR284C] | -
PA kinase (1-16:1, 2-18:1), vacuolar membrane | phosphatidate (1-16:1, 2-18:1) + H+ + ATP ⇌ ADP + 1,2-diacylglycerol 3-diphosphate (1-16:1, 2-18:1) | cytoplasm | - | - | -
DGPP phosphatase (1-18:0, 2-18:1), vacuolar membrane | H2O + 1,2-diacylglycerol 3-diphosphate (1-18:0, 2-18:1) → phosphate + phosphatidate (1-18:0, 2-18:1) + 2 H+ | cytoplasm | - | DPP1 [YDR284C] | -
PA kinase (1-18:0, 2-18:1), vacuolar membrane | phosphatidate (1-18:0, 2-18:1) + H+ + ATP ⇌ ADP + 1,2-diacylglycerol 3-diphosphate (1-18:0, 2-18:1) | cytoplasm | - | - | -
DGPP phosphatase (1-18:1, 2-18:1), vacuolar membrane | H2O + 1,2-diacylglycerol 3-diphosphate (1-18:1, 2-18:1) → phosphate + phosphatidate (1-18:1, 2-18:1) + 2 H+ | cytoplasm | - | DPP1 [YDR284C] | -
PA kinase (1-18:1, 2-18:1), vacuolar membrane | phosphatidate (1-18:1, 2-18:1) + H+ + ATP ⇌ ADP + 1,2-diacylglycerol 3-diphosphate (1-18:1, 2-18:1) | cytoplasm | - | - | -